EColiCore2_deFBA (YannickDuport/rdeFBA-Variability): Pyruvate metabolism
Organism: an organism or community that the file does not name
7 reactions and 7 genes.
The model file names no subsystems; reactions are grouped by the subsystem or pathway that their identifiers have in BiGG, VMH, KEGG or MetaCyc, so a group may be only a fragment of its pathway.

reaction | equation | compartment | EC | gene rule | PMID
ACKr: Acetate kinase | Acetate + ATP C10H12N5O13P3 <-> Acetyl phosphate + ADP C10H12N5O10P2 | cytosol | 2.7.2.1, 2.7.2.15 | R_ACKr_enzyme_gene | -
PTAr: Phosphotransacetylase | Acetyl-CoA + Phosphate <-> Acetyl phosphate + Coenzyme A | cytosol | 2.3.1.8 | R_PTAr_enzyme_gene | -
ALCD2x: Alcohol dehydrogenase (ethanol) | Ethanol + Nicotinamide adenine dinucleotide <-> Acetaldehyde + H+ + Nicotinamide adenine dinucleotide - reduced | cytosol | 1.1.1.1, 1.1.1.71 | R_ALCD2x_enzyme_gene | -
ACALD: Acetaldehyde dehydrogenase (acetylating) | Acetaldehyde + Coenzyme A + Nicotinamide adenine dinucleotide <-> Acetyl-CoA + H+ + Nicotinamide adenine dinucleotide - reduced | cytosol | 1.2.1.10 | R_ACALD_enzyme_gene | -
LDH_D: D-lactate dehydrogenase | D-Lactate + Nicotinamide adenine dinucleotide <-> H+ + Nicotinamide adenine dinucleotide - reduced + Pyruvate | cytosol | 1.1.1.28 | R_LDH_D_enzyme_gene | -
PFL: Pyruvate formate lyase | Coenzyme A + Pyruvate -> Acetyl-CoA + Formate | cytosol | 2.3.1.54 | R_PFL_enzyme_gene | -
FHL: Formate-hydrogen lyase | Formate + H+ -> CO2 + Hydrogen | cytosol | - | R_FHL_enzyme_gene | -